A KEGG organism pathway
Organism: Archaeoglobus profundus (Prokaryotes > Archaea > Methanobacteriota > Archaeoglobus)
Genes are placed on KEGG's reference pathway by orthology. The organism may not use every step.

Reaction sequence 1:
Step 1: Sulfate => Adenylyl sulfate. ATP + Sulfate <=> Diphosphate + Adenylyl sulfate (R00529, EC 2.7.7.4). Catalysed by sulfate adenylyltransferase: Arcpr_1264.
Step 2: Adenylyl sulfate => Sulfite. AMP + Sulfite + FAD <=> Adenylyl sulfate + FADH2 (R08553, EC 1.8.99.2). Catalysed by adenylylsulfate reductase, subunit A: Arcpr_1261; adenylylsulfate reductase, subunit B: Arcpr_1262.
Step 3: Sulfite => Protein-trisulfide. Protein-trisulfide + NAD+ + 3 H2O <=> Protein dithiol + Sulfite + NADH + H+ (R00861, EC 1.8.1.22). Catalysed by dissimilatory sulfite reductase alpha subunit: Arcpr_0139; dissimilatory sulfite reductase beta subunit: Arcpr_0140.
Step 4: Protein-trisulfide => Hydrogen sulfide. Hydrogen sulfide + Protein dithiol + 2 p-Benzoquinone <=> Protein-trisulfide + 2 Hydroquinone (R13227, EC 1.8.5.10). Catalysed by [DsrC]-trisulfide reductase subunit M: Arcpr_1729; [DsrC]-trisulfide reductase subunit K: Arcpr_1730; [DsrC]-trisulfide reductase subunit J: Arcpr_1731; [DsrC]-trisulfide reductase subunit O: Arcpr_1727; [DsrC]-trisulfide reductase subunit P: Arcpr_1728.

The pathway described above: Sulfur cycle - Archaeoglobus profundus
KEGG pathway apo01320
Class: Pathway map

Modules complete in this genome:
  Dissimilatory sulfate reduction, sulfate => H2S (M00596)
